One subsystem of MEint3864Balanced (celawson87/reverseEcology), a genome-scale metabolic model of an organism or community that the file does not name: 5 reactions and 4 genes.

1. citrate hydro-lyase, EC 4.2.1.3
   Citrate <-> Isocitrate  (cytoplasm)
   Genes: unknown genes and (kb|g.236119.CDS.210 or kb|g.236119.CDS.505)

2. Isocitrate:NADP+ oxidoreductase (decarboxylating), EC 1.1.1.42
   NADP + Isocitrate <-> H+ + Oxalosuccinate + NADPH  (cytoplasm)
   Genes: kb|g.236119.CDS.119

3. Oxalosuccinate:NADP+ oxidoreductase (decarboxylating), EC 1.1.1.42
   H+ + Oxalosuccinate -> CO2 + 2-Oxoglutarate  (cytoplasm)
   Genes: kb|g.236119.CDS.119

4. citrate hydro-lyase, EC 4.2.1.3, 4.2.1.4
   Citrate <-> H2O + cis-Aconitate  (cytoplasm)
   Genes: unknown gene and (kb|g.236119.CDS.210 or kb|g.236119.CDS.505)

5. succinyl-CoA:enzyme N6-(dihydrolipoyl)lysine S-succinyltransferase, EC 2.3.1.61
   Dihydrolipoamide + Succinyl-CoA <-> CoA + S-Succinyldihydrolipoamide  (cytoplasm)
   Genes: kb|g.236119.CDS.513

Genes: kb|g.236119.CDS.119, kb|g.236119.CDS.210, kb|g.236119.CDS.505, kb|g.236119.CDS.513

Subsystem: TCA Cycle